Oxidative phosphorylation - Brucella suis VBI22
KEGG pathway bsv00190
Organism: Brucella suis VBI22 (Prokaryotes > Bacteria > Alphaproteobacteria > Brucella)
Projected from a reference pathway through KEGG orthologs, so not all of it need apply to this organism.
Class: Metabolism > Energy metabolism

[Reactions]
- Ubiquinone + NADH + H+ => Ubiquinol + NAD+. Ubiquinone + NADH + H+ + 4 H+ <=> Ubiquinol + NAD+ + 4 H+ (R11945, EC 7.1.1.2). Catalysed by NADH-quinone oxidoreductase subunit A: nuoA (BSVBI22_A0798); NADH-quinone oxidoreductase subunit B: nuoB (BSVBI22_A0799); NADH-quinone oxidoreductase subunit C: nuoC (BSVBI22_A0800).

[Modules complete in this genome]
- Cytochrome c oxidase, cbb3-type (M00156)
- Cytochrome bd ubiquinol oxidase (M00153)
- NADH:quinone oxidoreductase, prokaryotes (M00144)
- Succinate dehydrogenase, prokaryotes (M00149)
- Cytochrome bc1 complex respiratory unit (M00151)
- Cytochrome c oxidase, prokaryotes (M00155)
- Cytochrome o ubiquinol oxidase (M00417)
- F-type ATPase, prokaryotes and chloroplasts (M00157)
